Tyrosine degradation in Mus musculus
Subsystem of mitoMAP (BondonMickael/M_xanthus-E_coli-Predation), a genome-scale metabolic model of Mus musculus. It holds 6 reactions and 12 genes.

1. TYRTA L-Tyrosine + 2-Oxoglutarate --> 3-(4-Hydroxyphenyl)pyruvate + L-Glutamate (TYRTA), EC 2.6.1.1, 2.6.1.5
   2-Oxoglutarate + L-Tyrosine ⇌ 3-(4-Hydroxyphenyl)pyruvate + L-Glutamate  (cytosol)
   Genes: Got1 or ENSG00000120053

2. 34HPPOR 3-(4-Hydroxyphenyl)pyruvate + Oxygen --> Homogentisate + CO2 (34HPPOR), EC 1.13.11.27
   Oxygen + 3-(4-Hydroxyphenyl)pyruvate → CO2 + Homogentisate  (cytosol)
   Genes: Hpd or ENSG00000158104

3. HGNTOR Homogentisate + Oxygen --> 4-Maleylacetoacetate (HGNTOR), EC 1.13.11.5
   Oxygen + Homogentisate → H + 4-Maleylacetoacetate  (cytosol)
   Genes: Hgd or ENSG00000113924

4. MACACI 4-Maleylacetoacetate --> 4-Fumarylacetoacetate (MACACI), EC 5.2.1.2
   4-Maleylacetoacetate → 4-Fumarylacetoacetate  (cytosol)
   Genes: Gstz1 or ENSG00000100577

5. FUMAC 4-Fumarylacetoacetate + H2O --> Acetoacetate + Fumarate (FUMAC), EC 3.7.1.2
   H2O + 4-Fumarylacetoacetate → H + Acetoacetate + Fumarate  (cytosol)
   Genes: Fah or ENSG00000103876

6. TYRTB mitoMap L-Tyrosine + H2O + Oxygen --> 3-(4-Hydroxyphenyl)pyruvate + Ammonia + Hydrogen peroxide (TYRTB_mitoMap), EC 1.4.3.2
   L-Tyrosine + H2O + Oxygen → Ammonia + Hydrogen peroxide + 3-(4-Hydroxyphenyl)pyruvate  (cytosol)
   Genes: ENSMUSG00000074141 or ENSG00000104951